# DNA replication - Heyndrickxia coagulans DSM 1 = ATCC 7050
KEGG pathway bcoa03030
Organism: Heyndrickxia coagulans DSM 1 = ATCC 7050 (Prokaryotes > Bacteria > Bacilli > Heyndrickxia)
Derived from the reference map by orthology, which does not show that the pathway is active here.
Class: Genetic Information Processing > Replication and repair

[Genes]
- dnaE (BF29_1049): DNA polymerase III, alpha subunit [K02337; EC 2.7.7.7]
- polC (BF29_199): DNA polymerase III, alpha subunit, Gram-positive type [K03763; EC 2.7.7.7]
- dnaX (BF29_2372): DNA polymerase III, subunit gamma and tau [K02343; EC 2.7.7.7]
- holB (BF29_2293): DNA polymerase III, delta' subunit [K02341; EC 2.7.7.7]
- holA (BF29_809): DNA polymerase III, delta subunit [K02340; EC 2.7.7.7]
- dnaN (BF29_2272): DNA polymerase III, beta subunit [K02338; EC 2.7.7.7]
- dnaB (BF29_2245): replicative DNA helicase [K02314; EC 5.6.2.3]
- dnaG (BF29_779): DNA primase [K02316; EC 2.7.7.101]
- ssbB (BF29_2026): single-stranded DNA-binding protein ssbB [K03111]
- ssb (BF29_2250): single-stranded DNA-binding family protein [K03111]
- rnhB (BF29_145): ribonuclease HII [K03470; EC 3.1.26.4]
- rnhC (BF29_1003): ribonuclease HIII [K03471; EC 3.1.26.4]
- polA (BF29_1037): DNA polymerase I [K02335; EC 2.7.7.7]
- ligA (BF29_1844): DNA ligase, NAD-dependent [K01972; EC 6.5.1.2]
